One subsystem of Phenylobacterium-zucineum (paromita98/RECONSTRUCTION-OF-GENOME-SCALE-METABOLIC-MODEL), a genome-scale metabolic model of Phenylobacterium zucineum: 6 reactions and 1 gene.

1. ATP:nicotinamide-nucleotide adenylyltransferase, EC 2.7.7.18
   ATP + Nicotinamide ribonucleotide <-> NAD + PPi  (cytosol)

2. glycerone phosphate:iminosuccinate alkyltransferase (cyclizing), EC 2.5.1.72
   Iminoaspartate + Glycerone-phosphate -> 2 H2O + Phosphate + Quinolinate  (cytosol)
   Genes: NC_011144_1_2997305_2998201

3. Nicotinate-nucleotide:pyrophosphate phosphoribosyltransferase (carboxylating), EC 2.4.2.19
   H+ + PRPP + Quinolinate -> CO2 + PPi + Nicotinate ribonucleotide  (cytosol)

4. ATP:nicotinamide-nucleotide adenylyltransferase, EC 2.7.7.18
   ATP + Nicotinate ribonucleotide <-> PPi + Deamido-NAD  (cytosol)

5. deamido-NAD+:ammonia ligase (AMP-forming), EC 6.3.5.1
   NH3 + ATP + Deamido-NAD -> 2 H+ + NAD + AMP + PPi  (cytosol)

6. Deamido-NAD+:L-glutamine amido-ligase (AMP-forming), EC 6.3.5.1
   H2O + ATP + L-Glutamine + Deamido-NAD -> 2 H+ + NAD + L-Glutamate + AMP + PPi  (cytosol)

Subsystem: NAD de novo biosynthesis III